1293598.4 (emmamglass/ProbioticsAndWomensHealth): Phenylalanine, tyrosine and tryptophan biosynthesis
Organism: Lacticaseibacillus saniviri JCM 17471 = DSM 24301
8 reactions and 12 genes.
The model file names no subsystems; reactions are grouped by the subsystem or pathway that their identifiers have in BiGG, VMH, KEGG or MetaCyc, so a group may be only a fragment of its pathway.
Identifiers like anx:ACH33_05130 are KEGG genes, often of other species, which seem to stand in for this genome's matching genes.

reaction | equation | compartment | EC | gene rule | PMID
rxn19253_c: L-Arogenate hydro-lyase (decarboxylating) | Pretyrosine + H+ → L-Phenylalanine + H2O + CO2 | cytosol | 4.2.1.51, 4.2.1.91 | anx:ACH33_05130 or pfz:AV641_12280 or ddn:DND132_2219 or bgq:X265_19625 or bro:BRAD285_3567 or vbr:A6E01_16510 or fva:FV113G1_16900 | -
rxn33166_c: 3-Phosphoshikimate 1-Carboxyvinyltransferase | 3-phosphoshikimate + Phosphoenolpyruvate → 5-O--1-Carboxyvinyl-3-phosphoshikimate + Phosphate | cytosol | 2.5.1.19 | rar:RIA_1481 | -
rxn38043_c: ANS | Chorismate + L-Glutamine → Pyruvate + L-Glutamate + H+ + Anthranilate | cytosol | 4.1.3.27 | sen:SACE_5354 | -
rxn38274_c: ANPRT | Anthranilate + PRPP → N-5-phosphoribosyl-anthranilate + PPi + H+ | cytosol | 2.4.2.18 | daa:AKL17_1428 | -
rxn32242_c: Chorismate Pyruvate-Lyase (Amino-Accepting; Anthranilate-Forming) | NH3 + Chorismate → H2O + Pyruvate + H+ + Anthranilate | cytosol | 4.1.3.27 | sen:SACE_5354 | -
rxn33299_c: Chorismate Mutase | Chorismate → Prephenate | cytosol | 5.4.99.5 | lrh:LGG_01007 | -
rxn33346_c: Prephenate Dehydratase | Prephenate + H+ → Phenylpyruvate + H2O + CO2 | cytosol | 4.2.1.51, 4.2.1.91 | anx:ACH33_05130 or pfz:AV641_12280 or ddn:DND132_2219 or bgq:X265_19625 or bro:BRAD285_3567 or vbr:A6E01_16510 or fva:FV113G1_16900 | -
rxn37694_c: L-arogenate:2-oxoglutarate aminotransferase | Oxaloacetate + Pretyrosine ⇌ L-Aspartate + Prephenate | cytosol | 2.6.1.57, 2.6.1.78 | mdv:C5Q96_00430 | -